Cardiolipin Biosynthesis CL(10:0/10:0/20:0/24:0) (SMP0175548, PW177240)

Organism: Homo sapiens
Category: Metabolite Pathway / Metabolic

Summary:
Cardiolipin (CL) is an important component of the inner mitochondrial membrane where it constitutes about 20% of the total lipid composition. It is essential for the optimal function of numerous enzymes that are involved in mitochondrial energy metabolism (Wikipedia). Cardiolipin biosynthesis occurs mainly in the mitochondria, but there also exists an alternative synthesis route for CDP-diacylglycerol that takes place in the endoplasmic reticulum. This second route may supplement this pathway. All membrane-localized enzymes are coloured dark green in the image. First, dihydroxyacetone phosphate (or glycerone phosphate) from glycolysis is used by the cytosolic enzyme glycerol-3-phosphate dehydrogenase [NAD(+)] to synthesize sn-glycerol 3-phosphate. Second, the mitochondrial outer membrane enzyme glycerol-3-phosphate acyltransferase esterifies an acyl-group to the sn-1 position of sn-glycerol 3-phosphate to form 1-acyl-sn-glycerol 3-phosphate (lysophosphatidic acid or LPA). Third, the enzyme 1-acyl-sn-glycerol-3-phosphate acyltransferase converts LPA into phosphatidic acid (PA or 1,2-diacyl-sn-glycerol 3-phosphate) by esterifying an acyl-group to the sn-2 position of the glycerol backbone. PA is then transferred to the inner mitochondrial membrane to continue cardiolipin synthesis. Fourth, magnesium-dependent phosphatidate cytidylyltransferase catalyzes the conversion of PA into CDP-diacylglycerol. Fifth, CDP-diacylglycerol--glycerol-3-phosphate 3-phosphatidyltransferase synthesizes phosphatidylglycerophosphate (PGP). Sixth, phosphatidylglycerophosphatase and protein-tyrosine phosphatase dephosphorylates PGP to form phosphatidylglycerol (PG). Last, cardiolipin synthase catalyzes the synthesis of cardiolipin by transferring a phosphatidyl group from a second CDP-diacylglycerol to PG. It requires a divalent metal cation cofactor.

Proteins:
Glycerol-3-phosphate dehydrogenase [NAD(+)], cytoplasmic (GPD1, P21695); 1-Acyl-sn-glycerol-3-phosphate acyltransferase epsilon (AGPAT5, Q9NUQ2); Phosphatidate cytidylyltransferase 2 (CDS2, O95674); CDP-diacylglycerol--glycerol-3-phosphate 3-phosphatidyltransferase, mitochondrial (PGS1, Q32NB8); Phosphatidylglycerophosphatase and protein-tyrosine phosphatase 1 (PTPMT1, Q8WUK0); Cardiolipin synthase (CRLS1, Q9UJA2); Glycerol-3-phosphate acyltransferase

Genes in the diagram:
GPAM

Metabolites:
CDP-DG(10:0/10:0); CDP-DG(20:0/24:0); CL(10:0/10:0/20:0/24:0); Coenzyme A; Cytidine monophosphate; Cytidine triphosphate; Decanoyl-CoA; Dihydroxyacetone phosphate; Glycerol 3-phosphate; Hydrogen Ion; LysoPA(10:0/0:0); NAD; NADH; PA(10:0/10:0); PG(16:0/16:0); PGP(10:0/10:0); Phosphate; Pyrophosphate; Water

Reactions among these elements:
1. Dihydroxyacetone phosphate + NADH => Glycerol 3-phosphate + NAD; catalyst: Glycerol-3-phosphate dehydrogenase [NAD(+)], cytoplasmic (GPD1)
2. Decanoyl-CoA + Glycerol 3-phosphate => Coenzyme A + LysoPA(10:0/0:0); catalyst: Glycerol-3-phosphate acyltransferase (GPAM), glycerol-3-phosphate acyltransferase
3. LysoPA(10:0/0:0) + Decanoyl-CoA => Coenzyme A + PA(10:0/10:0); catalyst: 1-Acyl-sn-glycerol-3-phosphate acyltransferase epsilon

References:
PMID 16678169, PMID 21173190, PMID 22409430, PMID 18238778, PMID 16460752, PMID 24549054, PMID 7772607, PMID 14702039, PMID 17974005